One subsystem of 486.156 (emmamglass/ProbioticsAndWomensHealth), a genome-scale metabolic model of Neisseria lactamica: 6 reactions and 4 genes.
The model file names no subsystems; reactions are grouped by the subsystem or pathway that their identifiers have in BiGG, VMH, KEGG or MetaCyc, so a group may be only a fragment of its pathway.
Gene identifiers with a prefix, such as dau:Daud_2046, appear to be sequence matches in KEGG and can belong to other species.

1. 5'-deoxy-5-fluorocytidine aminohydrolase, EC 3.5.4.5
   5'-Deoxy-5-fluorocytidine + H2O + H+ <=> Doxifluridine + NH3  (cytosol)
   Genes: dau:Daud_2046

2. 6-Methylthiopurine 5'-Monophosphate Ribonucleotide:Diphosphate Phospho-D-Ribosyltransferase, EC 2.4.2.8
   6-Methylmercaptopurine + PRPP <=> 6-Methylthioinosine-5'-monophosphate + PPi + H+  (cytosol)
   Genes: nla:NLA_2780

3. 6-Thioinosine 5'-Monophosphate:Diphosphate Phospho-D-Ribosyltransferase, EC 2.4.2.8
   Mercaptopurine + PRPP <=> 6-Thioinosine 5'-monophosphate + PPi + H+  (cytosol)
   Genes: nla:NLA_2780

4. 6-thioinosine 5'-monophosphate:NAD+ oxidoreductase, EC 1.1.1.205
   6-Thioinosine 5'-monophosphate + H2O + NAD <=> 6-Thioxanthine 5'-monophosphate + NADH + H+  (cytosol)
   Genes: nla:NLA_9990

5. 6-Thioxanthine 5'-Monophosphate:L-Glutamine Amido-Ligase (Amp-Forming), EC 6.3.5.2
   H2O + ATP + L-Glutamine + 6-Thioxanthine 5'-monophosphate <=> 6-Thioguanosine monophosphate + PPi + AMP + L-Glutamate + 3 H+  (cytosol)
   Genes: nla:NLA_18660

6. 6-Thioguanosine Monophosphate:Diphosphate Phospho-D-Ribosyltransferase, EC 2.4.2.8
   Thioguanine + PRPP <=> PPi + H+ + 6-Thioguanosine monophosphate  (cytosol)
   Genes: nla:NLA_2780

Subsystem: Drug metabolism - other enzymes